One subsystem of humanGEM (SysBioChalmers/EnzymeConstrained_humanModels), a genome-scale metabolic model of Homo sapiens: 22 reactions and 23 genes.

1. HMR_4657, EC 2.3.1.37
   2-amino-3-oxoadipate + H+ -> 5-aminolevulinate + CO2  (mitochondria)
   Genes: ALAS1 or ALAS2 or CPNE7
   Evidence: PMID 7592562

2. HMR_4744, EC 4.2.1.24
   2 5-aminolevulinate -> H+ + 2 H2O + porphobilinogen  (cytosol)
   Genes: ALAD
   Evidence: PMID 15144063, 2394940

3. HMR_4746, EC 2.5.1.61
   H2O + 4 porphobilinogen -> 4 H+ + hydroxymethylbilane + 4 NH3  (cytosol)
   Genes: HMBS or ENSG00000281702
   Evidence: PMID 1418238

4. HMR_4748, EC 4.2.1.75
   hydroxymethylbilane -> H2O + uroporphyrinogen III  (cytosol)
   Genes: UROS
   Evidence: PMID 3138984, 6466301, 7092213

5. HMR_4750, EC 4.1.1.37
   4 H+ + uroporphyrinogen III -> 4 CO2 + coproporphyrinogen III  (cytosol)
   Genes: UROD

6. HMR_4752, EC 1.3.3.3
   coproporphyrinogen III + 2 H+ + O2 -> 2 CO2 + 2 H2O + protoporphyrinogen IX  (cytosol)
   Genes: CPOX
   Evidence: PMID 11248690, 16176984, 16239244

7. HMR_4757, EC 1.3.3.4
   3 O2 + protoporphyrinogen IX -> 3 H2O2 + protoporphyrin  (cytosol)
   Genes: PPOX

8. HMR_4770
   coproporphyrin III + 6 H+ <-> coproporphyrinogen III  (cytosol)
   Evidence: PMID 11281297

9. HMR_4768
   6 H+ + uroporphyrin III <-> uroporphyrinogen III  (cytosol)
   Evidence: PMID 11281297

10. HMR_4769
   6 H+ + uroporphyrin I <-> uroporphyrinogen III  (cytosol)
   Evidence: PMID 11281297

11. HMR 4771
   H2O + uroporphyrinogen I <-> hydroxymethylbilane  (cytosol)

12. HMR_4755, EC 1.3.3.4
   3 O2 + protoporphyrinogen IX -> 3 H2O2 + protoporphyrin  (mitochondria)
   Genes: PPOX
   Evidence: PMID 14535846, 16621625, 9578577

13. HMR_4758, EC 4.99.1.1
   Fe2+ [mitochondria] + protoporphyrin [mitochondria] -> 2 H+ [cytosol] + heme [mitochondria]
   Genes: FECH
   Evidence: PMID 11175906, 11215517, 11853551, 11947230, 1624416, 182145, 2310748, 3196293, 3702737, 406931, 6425295, 7309736, 8818224, 9712849, 9808757

14. HMR_4762, EC 4.4.1.17
   apocytochrome-C + heme -> cytochrome-C  (mitochondria)
   Genes: HCCS

15. Uroporphyrinogen Decarboxylase, EC 4.1.1.37
   4 H+ + uroporphyrinogen I -> 4 CO2 + coproporphyrinogen I  (cytosol)
   Genes: UROD
   Evidence: PMID 17360334

16. HMR_4773
   coproporphyrin I + 6 H+ <-> coproporphyrinogen I  (cytosol)
   Evidence: PMID 11281297

17. HMR_3991, EC 1.16.3.1
   4 Fe2+ + 4 H+ + O2 -> 4 Fe3+ + 2 H2O  (extracellular)
   Genes: CP or HPS3 or FXN or FTH1 or FTMT
   Evidence: PMID 16405854, 2154449, 9162052, 9722559

18. HMR_6395, EC 1.-.-.-
   ascorbate + 2 Fe3+ -> dehydroascorbic acid + 2 Fe2+ + H+  (extracellular)
   Genes: CYBRD1

19. HMR_4763, EC 1.14.99.3
   FADH2 + hemoglobin + 3 O2 -> biliverdin + CO + FAD + Fe3+ + globin + 3 H2O  (cytosol)
   Genes: HMOX1 or HMOX2 or ENSG00000277424

20. HMR_4764, EC 1.3.1.24
   biliverdin + H+ + NADH -> bilirubin + NAD+  (cytosol)
   Genes: BLVRB or BLVRA

21. HMR_8634, EC 1.5.1.30, 1.3.1.24
   biliverdin + H+ + NADPH -> bilirubin + NADP+  (cytosol)
   Genes: BLVRB or BLVRA

22. HMR_9717
   globin + heme -> hemoglobin  (cytosol)

Subsystem: Porphyrin metabolism